One subsystem of Roseibacterium-elongatum (paromita98/RECONSTRUCTION-OF-GENOME-SCALE-METABOLIC-MODEL), a genome-scale metabolic model of Roseicyclus elongatus: 15 reactions and 7 genes.

- 3-Hydroxypropanoyl-CoA ⇌ H2O + Acrylyl-CoA in the cytosol. 3-Hydroxypropionyl-CoA hydro-lyase (EC 4.2.1.17), encoded by NZ_CP004372_1_2295820_2297709 or NZ_CP004372_1_3503042_3505219. KEGG R03045; MetaNetX MNXR100691.
- H2O + 3-Hydroxypropanoyl-CoA → 2 H+ + CoA + Hydracrylic acid in the cytosol. rxn02260 (EC 3.1.2.4), encoded by NZ_CP004372_1_2985155_2986177. KEGG R03157; MetaNetX MNXR107991.
- NAD + Hydracrylic acid ⇌ H+ + NADH + 3-Oxopropanoate in the cytosol. 3-hydroxypropanoate:NAD+ oxidoreductase (EC 1.1.1.59), encoded by NZ_CP004372_1_107538_106342 or NZ_CP004372_1_2197065_2195413. KEGG R01608; MetaNetX MNXR94902.
- NAD + CoA + 3-Oxopropanoate → CO2 + NADH + Acetyl-CoA in the cytosol. 3-Oxopropanoate:NAD+ oxidoreductase (decarboxylating, CoA-acetylating) (EC 1.2.1.18), encoded by NZ_CP004372_1_2980606_2982090. KEGG R00705; MetaNetX MNXR101665.
- NADP + CoA + 3-Oxopropanoate → CO2 + NADPH + Acetyl-CoA in the cytosol. 3-Oxopropanoate:NADP+ oxidoreductase (decarboxylating, CoA-acetylating) (EC 1.2.1.18), encoded by NZ_CP004372_1_2980606_2982090. KEGG R00706; MetaNetX MNXR106650.
- NADP + CoA + 3-Oxopropanoate ⇌ H+ + NADPH + Malonyl-CoA in the cytosol. 3-oxopropanoate:NADP+ oxidoreductase (CoA-malonylating) (EC 1.2.1.18), encoded by NZ_CP004372_1_2980606_2982090. KEGG R00740; MetaNetX MNXR106663.
- H2O + 3-Hydroxypropanoyl-CoA → 2 H+ + CoA + Hydracrylic acid in the cytosol. rxn02261 (EC 3.1.2.4), encoded by NZ_CP004372_1_2985155_2986177. KEGG R03158; MetaNetX MNXR94900.
- H2O + 3-Hydroxyisobutyryl-CoA → 2 H+ + CoA + 3-Hydroxyisobutyrate in the cytosol. 3-Hydroxy-2-methylpropanoyl-CoA hydrolase (EC 3.1.2.4), encoded by NZ_CP004372_1_2985155_2986177. KEGG R03352; MetaNetX MNXR108112.
- H2O + (S)-3-Hydroxyisobutyryl-CoA → H+ + CoA + 3-Hydroxyisobutyrate in the cytosol. (S)-3-Hydroxyisobutyryl-CoA hydrolase (EC 3.1.2.4), encoded by NZ_CP004372_1_2985155_2986177.
- H+ + O2 + strcoa → H2O2 + (2E)-Octadecenoyl-CoA in the cytosol. acyl-CoA oxidase (octadecanoyl-CoA), peroxisomal (EC 1.3.3.6), encoded by NZ_CP004372_1_2206599_2205436.
- O2 + Palmitoyl-CoA → H2O2 + (2E)-Hexadecenoyl-CoA in the cytosol. acyl-CoA oxidase (hexadecanoyl-CoA), peroxisomal (EC 1.3.3.6), encoded by NZ_CP004372_1_2206599_2205436.
- O2 + Myristoyl-CoA → H2O2 + (2E)-Tetradecenoyl-CoA in the cytosol. acyl-CoA oxidase (EC 1.3.3.6), encoded by NZ_CP004372_1_2206599_2205436.
- O2 + Lauroyl-CoA → H2O2 + (2E)-Dodecenoyl-CoA in the cytosol. acyl-CoA oxidase (dodecanoyl-CoA), peroxisomal (EC 1.3.3.6), encoded by NZ_CP004372_1_2206599_2205436.
- O2 + Decanoyl-CoA → H2O2 + (2E)-Decenoyl-CoA in the cytosol. acyl-CoA oxidase (decanoyl-CoA), peroxisomal (EC 1.3.3.6), encoded by NZ_CP004372_1_2206599_2205436.
- H2O + 3-Hydroxyisobutyryl-CoA → 2 H+ + CoA + (2R)-3-hydroxy-2-methylpropanoate in the cytosol. 3-Hydroxy-2-methylpropanoyl-CoA hydrolase (EC 3.1.2.4), encoded by NZ_CP004372_1_2985155_2986177.

Genes: NZ_CP004372_1_2980606_2982090, NZ_CP004372_1_107538_106342, NZ_CP004372_1_2197065_2195413, NZ_CP004372_1_2295820_2297709, NZ_CP004372_1_3503042_3505219, NZ_CP004372_1_2985155_2986177, NZ_CP004372_1_2206599_2205436

Subsystem: propanoyl-CoA degradation II